One subsystem of AGORA2 Bacillus cereus VD166, a genome-scale metabolic model of Bacillus cereus VD166, version 2.01: 4 reactions and 2 genes.

reaction | equation | compartment | EC | gene rule | PMID
Myo-Inositol 1-Phosphatase | H2O + 1D-myo-inositol 1-phosphate(2-) → myo-inositol + phosphate | cytosol | 3.1.3.25 | IK9_RS04750 | -
Myo-Inositol 3-Phosphatase | H2O + 1D-myo-inositol 3-phosphate(2-) → myo-inositol + phosphate | cytosol | 3.1.3.25 | IK9_RS04750 | -
Myo-Inositol 4-Phosphatase | H2O + 1D-myo-inositol 4-phosphate(2-) → myo-inositol + phosphate | cytosol | 3.1.3.25 | IK9_RS04750 | -
ATP:1-phosphatidyl-1D-myo-inositol-4-phosphate 5-phosphotransferase | ATP + 1-phosphatidyl-1D-myo-inositol 4-phosphate(3-) ⇌ ADP + H+ + phosphatidylinositol 4,5-bisphosphate | cytosol | - | WP_000836660.1 | -

Genes: IK9_RS04750, WP_000836660.1

Subsystem: Inositol phosphate metabolism